AGORA2 Enterococcus faecium 9731349 1: Plant polysaccharide degradation
Organism: Enterococcus faecium 9731349 1
5 reactions and 3 genes.

reaction | equation | compartment | EC | gene rule | PMID
ARABASE3e: arabinotriose arabinosidase | Arabinotriose + 2 H2O → 3 L-arabinose | extracellular space | 3.2.1.55 | SGC_RS08425 or SGC_RS08450 | -
KESTOASEe: Beta-2-1 fructan degradation, extracellular | 2 H2O + Kestose (2 fru, 1 glc inulin-type fructo-oligosaccharide) → 2 D-Fructose + D-glucose | extracellular space | 3.2.1.65 | - | -
KESTOPTASEe: Beta-2-1 fructan degradation, extracellular | 4 H2O + Kestopentaose (4 fru, 1 glc inulin-type fructo-oligosaccharide) → 4 D-Fructose + D-glucose | extracellular space | 3.2.1.65 | - | -
KESTOTTRASEe: Beta-2-1 fructan degradation, extracellular | 3 H2O + Kestotetraose (3 fru, 1 glc inulin-type fructo-oligosaccharide) → 3 D-Fructose + D-glucose | extracellular space | 3.2.1.65 | - | -
RAFH: raffinose hydrolyzing enzyme | H2O + Raffinose → D-Fructose + Melibiose | cytosol | 3.2.1.26 | SGC_RS06665 | -